filtered-Reactions.tbl (DriesClose/Validation-PaRMMoSaHN): toluene degradation to benzoate
Organism: an organism or community that the file does not name
6 reactions and 3 genes.

- H2O + NAD + p-Hydroxybenzaldehyde <-> 2 H+ + NADH + 4-Hydroxybenzoate in the cytosol. 4-hydroxybenzaldehyde:NAD+ oxidoreductase (EC 1.2.1.64), encoded by EGBHEG_04120 or EGBHEG_26430 or EGBHEG_26450. KEGG R01293; MetaNetX MNXR105209.
- H2O + NAD + Benzaldehyde <-> 2 H+ + NADH + Benzoate in the cytosol. Benzaldehyde:NAD+ oxidoreductase (EC 1.2.1.29), encoded by EGBHEG_04120 or EGBHEG_26430 or EGBHEG_26450. KEGG R01419, R01486; MetaNetX MNXR96365.
- H2O + NADP + p-Tolualdehyde <-> 2 H+ + NADPH + Toluate in the cytosol. p-Methylbenzaldehyde:NADP+ oxidoreductase (EC 1.2.1.28), encoded by EGBHEG_04120 or EGBHEG_26430 or EGBHEG_26450. KEGG R05289; MetaNetX MNXR109459.
- H2O + NADP + o-Tolualdehyde <-> 2 H+ + NADPH + o-Toluate in the cytosol. rxn03934 (EC 1.2.1.28), encoded by EGBHEG_04120 or EGBHEG_26430 or EGBHEG_26450. KEGG R05663; MetaNetX MNXR109745.
- H2O + NADP + m-Tolualdehyde <-> 2 H+ + NADPH + m-toluate in the cytosol. rxn03935 (EC 1.2.1.28), encoded by EGBHEG_04120 or EGBHEG_26430 or EGBHEG_26450. KEGG R05664; MetaNetX MNXR109746.
- H2O + NAD + 3-Hydroxybenzaldehyde <-> 2 H+ + NADH + 3-Hydroxybenzoate in the cytosol. 3-hydroxybenzaldehyde:NAD+ oxidoreductase (EC 1.2.1.64), encoded by EGBHEG_04120 or EGBHEG_26430 or EGBHEG_26450. KEGG R07667; MetaNetX MNXR111262.

Genes: EGBHEG_04120, EGBHEG_26430, EGBHEG_26450